One subsystem of blankName (SysBioChalmers/Yarrowia_Multifactor), a genome-scale metabolic model of Yarrowia lipolytica CLIB122: 12 reactions and 1 gene.

- H2O + leukotriene A4 + 1.00739 prot_Q6C3E5 -> (5S,6S)-di-HETE in the cytoplasm. leukotriene A4 hydrolase, encoded by YALI0F00396g.
- (5S,6S)-di-HETE + 6.17467 prot_Q6C3E5 -> H2O + leukotriene A4 in the cytoplasm. leukotriene A4 hydrolase (reversible), encoded by YALI0F00396g.
- H2O + leukotriene A4 + 1.00739 prot_Q6C3E5 -> Delta(6)-trans,Delta(8)-cis-leukotriene B4 in the cytoplasm. leukotriene A4 hydrolase, encoded by YALI0F00396g.
- Delta(6)-trans,Delta(8)-cis-leukotriene B4 + 7.92168 prot_Q6C3E5 -> H2O + leukotriene A4 in the cytoplasm. leukotriene A4 hydrolase (reversible), encoded by YALI0F00396g.
- H2O + leukotriene A4 + 1.00739 prot_Q6C3E5 -> leukotriene B4 in the cytoplasm. leukotriene A4 hydrolase, encoded by YALI0F00396g.
- leukotriene B4 + 7.92168 prot_Q6C3E5 -> H2O + leukotriene A4 in the cytoplasm. leukotriene A4 hydrolase (reversible), encoded by YALI0F00396g.
- H2O [nucleus] + leukotriene A4 [nucleus] + 1.00739 prot_Q6C3E5 [cytoplasm] -> (5S,6S)-di-HETE [nucleus]. leukotriene A4 hydrolase, encoded by YALI0F00396g.
- (5S,6S)-di-HETE [nucleus] + 6.17467 prot_Q6C3E5 [cytoplasm] -> H2O [nucleus] + leukotriene A4 [nucleus]. leukotriene A4 hydrolase (reversible), encoded by YALI0F00396g.
- H2O [nucleus] + leukotriene A4 [nucleus] + 1.00739 prot_Q6C3E5 [cytoplasm] -> Delta(6)-trans,Delta(8)-cis-leukotriene B4 [nucleus]. leukotriene A4 hydrolase, encoded by YALI0F00396g.
- Delta(6)-trans,Delta(8)-cis-leukotriene B4 [nucleus] + 7.92168 prot_Q6C3E5 [cytoplasm] -> H2O [nucleus] + leukotriene A4 [nucleus]. leukotriene A4 hydrolase (reversible), encoded by YALI0F00396g.
- H2O [nucleus] + leukotriene A4 [nucleus] + 1.00739 prot_Q6C3E5 [cytoplasm] -> leukotriene B4 [nucleus]. leukotriene A4 hydrolase, encoded by YALI0F00396g.
- leukotriene B4 [nucleus] + 7.92168 prot_Q6C3E5 [cytoplasm] -> H2O [nucleus] + leukotriene A4 [nucleus]. leukotriene A4 hydrolase (reversible), encoded by YALI0F00396g.

Subsystem: Arachidonic acid metabolism